Fatty acid synthesis in Actinomyces massiliensis 4401292
Subsystem of EMBL GEMs Actinomyces massiliensis 4401292, a genome-scale metabolic model of Actinomyces massiliensis 4401292. It holds 3 reactions.
The model file names no subsystems; reactions are grouped by the subsystem or pathway that their identifiers have in BiGG, VMH, KEGG or MetaCyc, so a group may be only a fragment of its pathway.

1. Fatty acid biosynthesis (n-C12:0)
   Decanoyl-ACP (n-C10:0ACP) + 3 H+ + Malonyl-[acyl-carrier protein] + 2 NADPH => Acyl carrier protein + CO2 + Dodecanoyl-ACP (n-C12:0ACP) + H2O + 2 NADP+  (cytosol)

2. Fatty acid biosynthesis (n-C18:0)
   3 H+ + Malonyl-[acyl-carrier protein] + 2 NADPH + Palmitoyl-ACP (n-C16:0ACP) => Acyl carrier protein + CO2 + H2O + 2 NADP+ + Octadecanoyl-ACP (n-C18:0ACP)  (cytosol)

3. Fatty acid biosynthesis (n-C20:0)
   3 H+ + Malonyl-[acyl-carrier protein] + 2 NADPH + Octadecanoyl-ACP (n-C18:0ACP) => Acyl carrier protein + CO2 + H2O + 2 NADP+ + Eicosanoyl-ACP (n-C20:0)  (cytosol)